One subsystem of AGORA2 Escherichia coli KTE115, a genome-scale metabolic model of Escherichia coli KTE115, version 2.01: 13 reactions and 8 genes.

reaction | equation | compartment | EC | gene rule | PMID
N-Acetyl-D-galactosaminyl-(N-acetylneuraminyl)-D-galactosyl-D-glucosylceramide Hydrolase | N-Acetyl-D-galactosaminyl-1,4-beta-N-acetylneuraminyl-2,3-alpha-D- galactosyl-1,4-beta-D-glucosylceramide + Water ⇌ N-acetylneuraminate + GA2 | cytosol | - | WP_023063648.1 | -
(N-Acetylneuraminyl)-D-galactosyl-D-glucosylceramide hydrolase | beta-D-Galactosyl-1,4-beta-D-glucosylceramide + N-acetylneuraminate ⇌ alpha-N-acetylneuraminosyl-(2->3)-beta-D-galactosyl-(1->4)-beta-D-glucosylceramide(1-) + Water | cytosol | - | WP_023063648.1 | -
beta-D-Galactosyl-1,4-beta-D-glucosylceramide galactohydrolase | beta-D-Galactosyl-1,4-beta-D-glucosylceramide + Water ⇌ D-Galactose + D-glucosyl-N-acylsphingosine | cytosol | - | A1Y1_RS22310 or WP_001550695.1 | -
beta-D-Galactosyl-1,4-beta-D-glucosylceramide galactohydrolase | beta-D-Galactosyl-1,4-beta-D-glucosylceramide + Water ⇌ beta D-Galactose + D-glucosyl-N-acylsphingosine | cytosol | - | WP_001550695.1 or A1Y1_RS22310 | -
Phosphatidate Phosphatase | ceramide 1-phosphate(2-) + Water → N-acylsphingosine + hydrogenphosphate | cytosol | 3.1.3.4 | WP_001309561.1 | -
Sphingomyelin Synthase (Homo Sapiens) | N-acylsphingosine + Phosphatidylcholine → diglyceride + sphingomyelin betaine | cytosol | - | WP_000461642.1 | -
Sphingomyelin Phosphodiesterase | Water + sphingomyelin betaine → choline phosphate(1-) + N-acylsphingosine + proton | cytosol | 3.1.4.12 | A1Y1_RS01865 | -
S-Adenosyl-L-Methionine:Phosphodimethylethanolamine N-Methyltransferase | Phosphodimethylethanolamine + S-Adenosyl-L-methionine ⇌ S-Adenosyl-L-homocysteine + choline phosphate(1-) | cytosol | 2.1.1.103 | WP_001596354.1 | -
S-Adenosyl-L-Methionine:Methylethanolamine Phosphate N-Methyltransferase | N-methylethanolaminium phosphate(1-) + S-Adenosyl-L-methionine ⇌ Phosphodimethylethanolamine + S-Adenosyl-L-homocysteine + 2 proton | cytosol | 2.1.1.103 | WP_001596354.1 | -
Phosphatidate Phosphatase | Water + sphingosine 1-phosphate(1-) → hydrogenphosphate + sphingosine(1+) | cytosol | 3.1.3.4 | WP_001309561.1 | -
Sialidase, Cytosol (Neu2) | N-acetylneuraminosyl-D-galactosyl-N-acetyl-D-galactosaminyl-(N-acetylneuraminosyl)-D-galactosyl-D-glucosylceramide dianion + Water → N-acetylneuraminate + ganglioside GM1 | cytosol | - | WP_023063648.1 | -
Serine C-Palmitoyltransferase | proton + Palmitoyl-CoA (n-C16:0CoA) + L-serine → (2S)-1-hydroxy-3-oxooctadecan-2-aminium + Carbon dioxide + Coenzyme A | cytosol | 2.3.1.50 | WP_001550385.1 | -
3-Sn-Phosphatidate Phosphohydrolase Sphingolipid Metabolism | Water + (2S,3R)-2-azaniumyl-3-hydroxyoctadecyl phosphate → hydrogenphosphate + sphinganine(1+) | cytosol | 3.1.3.4 | WP_001309561.1 | -

Subsystem: Sphingolipid metabolism